Steroid biosynthesis in Saccharomyces cerevisiae S288C
Subsystem of The Consensus Genome-Scale Metabolic Model of Yeast (hongzhonglu/digital_cell_course), a genome-scale metabolic model of Saccharomyces cerevisiae S288C. It holds 32 reactions and 17 genes.

reaction | equation | compartment | EC | gene rule | PMID
acyl-CoA:sterol acyltransferase (oleoyl-CoA:episterol), ER membrane | oleoyl-CoA + episterol <=> CoA + episteryl oleate | endoplasmic reticulum membrane | 2.3.1.26 | ARE1 [YCR048W] | 10672016
acyl-CoA:sterol acyltransferase (oleoyl-CoA:ergosterol), ER membrane | oleoyl-CoA + ergosterol => CoA + ergosteryl oleate | endoplasmic reticulum membrane | 2.3.1.26 | ARE1 [YCR048W] or ARE2 [YNR019W] | 10672016
acyl-CoA:sterol acyltransferase (oleoyl-CoA:fecosterol), ER membrane | oleoyl-CoA + fecosterol <=> CoA + fecosteryl oleate | endoplasmic reticulum membrane | 2.3.1.26 | ARE1 [YCR048W] | 10672016
acyl-CoA:sterol acyltransferase (oleoyl-CoA:lanosterol), ER membrane | oleoyl-CoA + lanosterol => CoA + lanosteryl oleate | endoplasmic reticulum membrane | 2.3.1.26 | ARE1 [YCR048W] | 10672016
acyl-CoA:sterol acyltransferase (oleoyl-CoA:zymosterol), ER membrane | oleoyl-CoA + zymosterol <=> CoA + zymosteryl oleate | endoplasmic reticulum membrane | 2.3.1.26 | ARE1 [YCR048W] | 10672016
acyl-CoA:sterol acyltransferase (palmitoleoyl-CoA:episterol), ER membrane | palmitoleoyl-CoA(4-) + episterol <=> CoA + episteryl palmitoleate | endoplasmic reticulum membrane | 2.3.1.26 | ARE1 [YCR048W] | 10672016
acyl-CoA:sterol acyltransferase (palmitoleoyl-CoA:ergosterol), ER membrane | palmitoleoyl-CoA(4-) + ergosterol <=> CoA + ergosteryl palmitoleate | endoplasmic reticulum membrane | 2.3.1.26 | ARE1 [YCR048W] or ARE2 [YNR019W] | 10672016
acyl-CoA:sterol acyltransferase (palmitoleoyl-CoA:fecosterol), ER membrane | palmitoleoyl-CoA(4-) + fecosterol <=> CoA + fecosteryl palmitoleate | endoplasmic reticulum membrane | 2.3.1.26 | ARE1 [YCR048W] | 10672016
acyl-CoA:sterol acyltransferase (palmitoleoyl-CoA:lanosterol), ER membrane | palmitoleoyl-CoA(4-) + lanosterol <=> CoA + lanosteryl palmitoleate | endoplasmic reticulum membrane | 2.3.1.26 | ARE1 [YCR048W] | 10672016
acyl-CoA:sterol acyltransferase (palmitoleoyl-CoA:zymosterol), ER membrane | palmitoleoyl-CoA(4-) + zymosterol <=> CoA + zymosteryl palmitoleate | endoplasmic reticulum membrane | 2.3.1.26 | ARE1 [YCR048W] | 10672016
C-s24 sterol reductase | ergosta-5,7,22,24(28)-tetraen-3beta-ol + H+ + NADPH => ergosterol + NADP(+) | endoplasmic reticulum | 1.3.1.71 | ERG4 [YGL012W] | -
lanosterol synthase | (S)-2,3-epoxysqualene => lanosterol | cytoplasm | 5.4.99.7 | ERG7 [YHR072W] | -
cytochrome P450 lanosterol 14-alpha-demethylase (NADP) | 2 H+ + lanosterol + 3 NADPH + 3 oxygen => 4,4-dimethyl-5alpha-cholesta-8,14,24-trien-3beta-ol + formate + 4 H2O + 3 NADP(+) | cytoplasm | 1.14.13.70, 1.6.2.4 | ERG11 [YHR007C] and NCP1 [YHR042W] | 10622712
C-14 sterol reductase | 4,4-dimethyl-5alpha-cholesta-8,14,24-trien-3beta-ol + H+ + NADPH => 14-demethyllanosterol + NADP(+) | cytoplasm | 1.3.1.70 | ERG24 [YNL280C] | -
C-4 sterol methyl oxidase (4,4-dimethylzymosterol) | 14-demethyllanosterol [cytoplasm] + 5 H+ [cytoplasm] + 3 oxygen [cytoplasm] + 6 Ferrocytochrome b5 [endoplasmic reticulum membrane] => 4beta-methylzymosterol-4alpha-carboxylic acid [cytoplasm] + 4 H2O [cytoplasm] + 6 Ferricytochrome b5 [endoplasmic reticulum membrane] | several | 1.14.13.72 | ERG25 [YGR060W] | -
C-3 sterol dehydrogenase (4-methylzymosterol) | 4beta-methylzymosterol-4alpha-carboxylic acid + NAD => 3-dehydro-4-methylzymosterol + CO2 + NADH | cytoplasm | 1.1.1.170 | ERG26 [YGL001C] | -
C-3 sterol keto reductase (4-methylzymosterol) | 3-dehydro-4-methylzymosterol + H+ + NADPH => 4alpha-methylzymosterol + NADP(+) | cytoplasm | 1.1.1.270 | ERG27 [YLR100W] | -
C-4 methyl sterol oxidase | 4alpha-methylzymosterol + H+ + NADPH + oxygen => H2O + NADP(+) + zymosterol intermediate 1a | cytoplasm | 1.14.13.72 | ERG25 [YGR060W] | -
C-3 sterol dehydrogenase | NADP(+) + zymosterol intermediate 1c => CO2 + NADPH + zymosterol intermediate 2 | cytoplasm | 1.1.1.170 | ERG26 [YGL001C] | 22194828
C-3 sterol keto reductase (zymosterol) | H+ + NADPH + zymosterol intermediate 2 => NADP(+) + zymosterol | cytoplasm | 1.1.1.270 | ERG27 [YLR100W] | -
S-adenosyl-methionine delta-24-sterol-c-methyltransferase | S-adenosyl-L-methionine + zymosterol => fecosterol + H+ + S-adenosyl-L-homocysteine | cytoplasm | 2.1.1.41 | ERG6 [YML008C] | -
C-8 sterol isomerase | fecosterol => episterol | cytoplasm | 5.-.-.- | ERG2 [YMR202W] | -
C-5 sterol desaturase | episterol + H+ + NADPH + oxygen => ergosta-5,7,24(28)-trien-3beta-ol + 2 H2O + NADP(+) | cytoplasm | 1.14.19.20 | ERG3 [YLR056W] | -
cholestenol delta-isomerase, lumped reaction | oxygen + S-adenosyl-L-methionine + zymosterol => ergosta-5,7,22,24(28)-tetraen-3beta-ol + H+ + 2 H2O + S-adenosyl-L-homocysteine | cytoplasm | - | - | -
C-4 methyl sterol oxidase | H+ + NADPH + oxygen + zymosterol intermediate 1a => 2 H2O + NADP(+) + zymosterol intermediate 1b | cytoplasm | 1.14.13.72 | ERG25 [YGR060W] | -
C-4 methyl sterol oxidase | NADPH + oxygen + zymosterol intermediate 1b => H2O + NADP(+) + zymosterol intermediate 1c | cytoplasm | 1.14.13.72 | ERG25 [YGR060W] | 22194828
squalene epoxidase (NAD) | H+ + NADH + oxygen + squalene => (S)-2,3-epoxysqualene + H2O + NAD | endoplasmic reticulum | 1.14.14.17 | ERG1 [YGR175C] | 10622712
squalene epoxidase (NADP) | H+ + NADPH + oxygen + squalene => (S)-2,3-epoxysqualene + H2O + NADP(+) | endoplasmic reticulum | 1.14.14.17 | ERG1 [YGR175C] | 10622712
squalene synthase | 2 farnesyl diphosphate + H+ + NADPH => 2 diphosphate + NADP(+) + squalene | cytoplasm | 2.5.1.21 | ERG9 [YHR190W] | -
UDP-glucose:ergosterol glucosyltransferase | ergosterol + UDP-D-glucose => ergosterol 3-beta-D-glucoside + H+ + UDP | cytoplasm | 2.4.1.173 | ATG26 [YLR189C] | 10224056
zymosteryl ester hydrolase (16:1), cell envelope | H2O + zymosteryl palmitoleate => H+ + zymosterol + palmitoleate | cell envelope | 3.1.1.13 | YEH2 [YLR020C] | 15632184
zymosteryl ester hydrolase (18:1), cell envelope | H2O + zymosteryl oleate => H+ + zymosterol + oleate | cell envelope | 3.1.1.13 | YEH2 [YLR020C] | 15632184

Genes: ARE1, ARE2, ERG24, ERG26, ERG27, ERG25, ERG3, ERG2, ERG4, ERG11, NCP1, ERG7, ERG6, ERG1, ERG9, ATG26, YEH2